Collinsella aerofaciens ATCC 25986 (cgj-tang/MAMBO_MCMC_run): Porphyrin and chlorophyll metabolism
Organism: Collinsella aerofaciens ATCC 25986
6 reactions and 7 genes.
The model file names no subsystems; reactions are grouped by the subsystem or pathway that their identifiers have in BiGG, VMH, KEGG or MetaCyc, so a group may be only a fragment of its pathway.

1. cob(I)yrinic acid a,c-diamide adenosyltransferase (CYRDAAT), EC 2.5.1.17
   ATP + Cob(I)yrinate a,c diamide + H+ => Adenosyl cobyrinate diamide + triphosphate(5-)  (cytosol)
   Genes: 0000000.0.peg.26 or 0000000.0.peg.86

2. precorrin-3B C17-methyltransferase (PC17M), EC 2.1.1.131
   S-Adenosyl-L-methionine + Precorrin 3B => S-Adenosyl-L-homocysteine + 3 H+ + Precorrin 4  (cytosol)
   Genes: 0000000.0.peg.36

3. precorrin-4 C11-methyltransferase (PC11M), EC 2.1.1.133
   S-Adenosyl-L-methionine + Precorrin 4 => S-Adenosyl-L-homocysteine + H+ + Precorrin 5  (cytosol)
   Genes: 0000000.0.peg.40

4. precorrin-6A reductase (PC6AR), EC 1.3.1.54
   H+ + NADPH + Precorrin 6A => NADP+ + Precorrin 6B  (cytosol)
   Genes: 0000000.0.peg.24

5. precorrin-6Y C5,15-methyltransferase (decarboxylating) (PC6YM), EC 2.1.1.132
   2 S-Adenosyl-L-methionine + Precorrin 6B => 2 S-Adenosyl-L-homocysteine + CO2 + 2 H+ + Precorrin 8  (cytosol)
   Genes: 0000000.0.peg.35 or 0000000.0.peg.35

6. Hydrogenobyrinate  <=> Hydrogenobyrinate a,c diamide (R05224), EC 6.3.5.9, 6.3.5.11
   2 ATP + 2 L-glutamine + H2O + Hydrogenobyrinate => 2 ADP + 2 L-glutamate(1-) + H+ + Hydrogenobyrinate a,c diamide + Diphosphate  (cytosol)
   Genes: 0000000.0.peg.34